53346.53 (emmamglass/PATHGENN): Methane metabolism
Organism: Enterococcus mundtii
8 reactions and 13 genes.
The model file names no subsystems; reactions are grouped by the subsystem or pathway that their identifiers have in BiGG, VMH, KEGG or MetaCyc, so a group may be only a fragment of its pathway.
Gene identifiers with a prefix, such as emu:EMQU_0525, appear to be sequence matches in KEGG and can belong to other species.

1. RXN-2962 (rxn38970_c), EC 1.-.-.-, 1.1.1.284
   S-(Hydroxymethyl)glutathione + NAD <=> S-Formylglutathione + NADH + H+  (cytosol)
   Genes: emu:EMQU_0525 or emu:EMQU_0315

2. S-FORMYLGLUTATHIONE-HYDROLASE-RXN (rxn38706_c), EC 3.1.2.12
   H2O + S-Formylglutathione <=> GSH + Formate + H+  (cytosol)
   Genes: emu:EMQU_0526 or pgi:PG_0425

3. Fructose-Bisphosphate Aldolase, Putative (rxn31335_c), EC 4.1.2.13
   Glycerone-phosphate + Glyceraldehyde3-phosphate <=> D-fructose-1,6-bisphosphate  (cytosol)
   Genes: emu:EMQU_0715 or emu:EMQU_0289

4. Phosphofructokinase (rxn34257_c), EC 2.7.1.11
   ATP + D-fructose-6-phosphate <=> ADP + H+ + D-fructose-1,6-bisphosphate  (cytosol)
   Genes: emu:EMQU_1665 or emu:EMQU_1003

5. Fructose-1,6-Bisphosphatase, Putative / D-Fructose-1,6-Bisphosphate 1-Phosphohydrolase, Putative / Fbpase, Putative (rxn31218_c), EC 3.1.3.11
   H2O + D-fructose-1,6-bisphosphate <=> Phosphate + D-fructose-6-phosphate  (cytosol)
   Genes: emu:EMQU_2039

6. D-Arabino-Hex-3-Ulose-6-Phosphate Isomerase (rxn03644_c), EC 5.3.1.27
   D-arabino-6-Phospho-hex-3-ulose <=> D-fructose-6-phosphate  (cytosol)
   Genes: mew:MSWAN_0109

7. 5,10-methylenetetrahydromethanopterin:glycine hydroxymethyltransferase (rxn15964_c), EC 2.1.2.-, 2.1.2.1
   H4MPT + L-Serine <=> 5,10-Methylenetetrahydromethanopterin + H2O + Glycine  (cytosol)
   Genes: aji:C0Z10_10315 or emu:EMQU_2351

8. (2S)-Lactyl-2-Diphospho-5'-Guanosine:7,8-Didemethyl-8-Hydroxy-5-Deazariboflavin Lactylphosphotransferase (rxn16235_c), EC 2.7.8.28
   7,8-didemethyl-8-hydroxy-5-deazariboflavin + lactyl-(2)-diphospho-(5')-guanosine => 10-[(2S,3S,4R)-5-{[(1S)-1-carboxylatoethyl phosphonato]oxy}-2,3,4-trihydroxypentyl]-8-hydroxy- 2,4-dioxo-2H,3H,4H,10H-pyrimido[4,5-b]quinolin-3-ide + H+ + GMP  (cytosol)
   Genes: gah:GAH_01892